Drug metabolism in Salmonella enterica subsp enterica serovar Agona str 55 U 08
Subsystem of AGORA2 Salmonella enterica subsp enterica serovar Agona str 55 U 08, a genome-scale metabolic model of Salmonella enterica subsp enterica serovar Agona str 55 U 08, version 2.01. It holds 11 reactions and 2 genes.

1. 5-aminosalicylic acid acetylation
   5-Aminosalicylic Acid (Mesalamine) + Acetyl-CoA → N-Acetyl-5-Aminosalicylic Acid + CoA  (cytosol)
   Genes: 1265663.3.2095_48.peg

2. Chloramphenicol Microbiota nitroreduction, periplasmatic
   Chloramphenicol [periplasm] + H+ [cytosol] + NADPH [cytosol] ⇌ H2O [cytosol] + NADP+ [cytosol] + Nitrosochloramphenicol [periplasm]

3. Cytochrome Cbb3 oxidase (Ubiquinol), periplasmatic
   4 H+ [cytosol] + 0.5 O2 [cytosol] + Ubiquinol-8 [cytosol] → H2O [cytosol] + 4 H+ [periplasm] + Ubiquinone-8 [cytosol]

4. Clonazepam Microbiota nitroreduction, periplasmatic
   Clonazepam [periplasm] + 3 H+ [cytosol] + 3 NADPH [cytosol] ⇌ 7-Aminoclonazepam [periplasm] + 2 H2O [cytosol] + 3 NADP+ [cytosol]

5. Cytosine Deaminase (5-Fluorocytosine)
   5-Fluorocytosine + H2O + H+ → 5-Fluorouracil + Ammonium  (cytosol)
   Genes: 1265663.3.2770.peg

6. H+/K+ Gastric/Non-Gastric P-ATPase And ABC ATPase, periplasmatic, EC 3.6.3.10, 3.6.3.12
   ATP [cytosol] + H2O [cytosol] + potassium [periplasm] → ADP [cytosol] + H+ [periplasm] + potassium [cytosol] + phosphate [cytosol]

7. 5-aminosalicylic acid acetylation
   Acetyl-CoA + Isoniazid ⇌ N-Acetylisoniazid + CoA  (cytosol)
   Genes: 1265663.3.2095_48.peg

8. Nitrazepam Microbiota nitroreduction, periplasmatic
   3 H+ [periplasm] + 3 NADPH [cytosol] + Nitrazepam, Benzalin, Neozepam [periplasm] ⇌ 7-Amino Nitrozepam [periplasm] + 2 H2O [periplasm] + 3 NADP+ [cytosol]

9. Selenate reductase (2-demethylmenaquinone), periplasmatic
   2-Demethylmenaquinol 8 [cytosol] + selenate [periplasm] → 2-Demethylmenaquinone 8 [cytosol] + H2O [periplasm] + selenite [periplasm]

10. Selenate reductase (Menaquinol), periplasmatic
   Menaquinol 8 [cytosol] + selenate [periplasm] → H2O [periplasm] + Menaquinone 8 [cytosol] + selenite [periplasm]

11. NAD(P) transhydrogenase, periplasmatic, EC 1.6.1.1
   2 H+ [periplasm] + NADH [cytosol] + NADP+ [cytosol] → 2 H+ [cytosol] + NAD+ [cytosol] + NADPH [cytosol]

Genes: 1265663.3.2095_48.peg, 1265663.3.2770.peg